homocysteine and cysteine interconversion in an organism or community that the file does not name
Subsystem of Mergem of CHO translated to metanetx (mergem v1.1.0) (natJimenez/eukaryo_methods), a genome-scale metabolic model of an organism or community that the file does not name. It holds 4 reactions and 5 genes.

1. cystathionine gamma-synthase
   O-succinyl-L-homoserine + L-cysteine <-> L-cystathionine + succinate + H+  (cytosol)
   Genes: gp_EGW__ZERO____SIX____FIVE____EIGHT____FOUR______FOUR____SIX______ONE__

2. cystathionine β-lyase
   L-cystathionine + H2O -> L-homocysteine + pyruvate + ammonium  (cytosol)
   Genes: gp_EGW__ZERO____FIVE____THREE____ZERO____FOUR______FOUR____SIX______ONE__ or gp_EGW__ZERO____SIX____FIVE____EIGHT____FOUR______FOUR____SIX______ONE__ or gp_EGW__ZERO____EIGHT____SEVEN____FIVE____ZERO______FOUR____SIX______ONE__ or gp_EGW__ONE____FOUR____ONE____SIX____FIVE______FOUR____SIX______ONE__

3. cystathionine β-synthase
   L-serine + L-homocysteine <-> L-cystathionine + H2O  (cytosol)
   Genes: gp_EGW__ZERO____TWO____NINE____TWO____ZERO______FOUR____SIX______ONE__

4. cystathionine gamma-lyase
   L-cystathionine + H2O -> L-cysteine + 2-oxobutanoate + ammonium  (cytosol)
   Genes: gp_EGW__ZERO____SIX____FIVE____EIGHT____FOUR______FOUR____SIX______ONE__

Genes: gp_EGW__ZERO____SIX____FIVE____EIGHT____FOUR______FOUR____SIX______ONE__, gp_EGW__ZERO____FIVE____THREE____ZERO____FOUR______FOUR____SIX______ONE__, gp_EGW__ZERO____EIGHT____SEVEN____FIVE____ZERO______FOUR____SIX______ONE__, gp_EGW__ONE____FOUR____ONE____SIX____FIVE______FOUR____SIX______ONE__, gp_EGW__ZERO____TWO____NINE____TWO____ZERO______FOUR____SIX______ONE__